One subsystem of AGORA 1.03 Clostridium acetobutylicum ATCC 824, a genome-scale metabolic model of Clostridium acetobutylicum ATCC 824: 4 reactions and 4 genes.

- Adenine + 5-Phospho-alpha-D-ribose 1-diphosphate → AMP + Diphosphate in the cytosol. Adenine Phosphoribosyltransferase (EC 2.4.2.7, 2.4.2.8), encoded by g.602.peg.1820.
- Guanine + 5-Phospho-alpha-D-ribose 1-diphosphate → GMP + Diphosphate in the cytosol. Guanine Phosphoribosyltransferase (EC 2.4.2.22, 2.4.2.7, 2.4.2.8), encoded by g.602.peg.2894.
- Hypoxanthine + 5-Phospho-alpha-D-ribose 1-diphosphate → IMP + Diphosphate in the cytosol. Hypoxanthine Phosphoribosyltransferase (Hypoxanthine) (EC 2.4.2.8), encoded by g.602.peg.2894.
- 5-Phospho-alpha-D-ribose 1-diphosphate + uracil → Diphosphate + UMP in the cytosol. uracil phosphoribosyltransferase (EC 2.4.2.9), encoded by g.602.peg.1147 and (g.602.peg.2560 or g.602.peg.1147).

Genes: g.602.peg.1820, g.602.peg.2894, g.602.peg.1147, g.602.peg.2560

Subsystem: Nucleotide salvage pathway